One subsystem of 2018038.0 (lanl/friendlyNets), a genome-scale metabolic model of Collinsella sp. TF06-26: 16 reactions and 14 genes.
The model file names no subsystems; reactions are grouped by the subsystem or pathway that their identifiers have in BiGG, VMH, KEGG or MetaCyc, so a group may be only a fragment of its pathway.

1. ATP:L-aspartate 4-phosphotransferase, EC 2.7.2.4
   ATP + L-Aspartate <=> 4-Phospho-L-aspartate + ADP  (cytosol)
   Genes: WP_089572347.1

2. L-Aspartate-4-semialdehyde:NADP+ oxidoreductase (phosphorylating), EC 1.2.1.11
   NADPH + H+ + 4-Phospho-L-aspartate => NADP + Phosphate + L-Aspartate4-semialdehyde  (cytosol)
   Genes: WP_089572346.1

3. L-Homoserine:NAD+ oxidoreductase, EC 1.1.1.3
   L-Homoserine + NAD <=> L-Aspartate4-semialdehyde + NADH + H+  (cytosol)
   Genes: WP_089573312.1

4. L-Homoserine:NADP+ oxidoreductase, EC 1.1.1.3
   NADP + L-Homoserine <=> NADPH + H+ + L-Aspartate4-semialdehyde  (cytosol)
   Genes: WP_089573312.1

5. ATP:(R)-glycerate 3-phosphotransferase, EC 2.7.1.31
   Glycerate + ATP => 3-Phosphoglycerate + ADP + H+  (cytosol)
   Genes: WP_089573516.1

6. 3-Phospho-D-glycerate:NAD+ 2-oxidoreductase, EC 1.1.1.95
   NAD + 3-Phosphoglycerate <=> 3-Phosphonooxypyruvate + NADH + H+  (cytosol)
   Genes: WP_089572330.1 or WP_089572062.1

7. 3-Phosphoserine:2-oxoglutarate aminotransferase, EC 2.6.1.52
   2-Oxoglutarate + phosphoserine <=> L-Glutamate + 3-Phosphonooxypyruvate  (cytosol)
   Genes: WP_089572060.1

8. ATP:L-homoserine O-phosphotransferase, EC 2.7.1.39
   ATP + L-Homoserine => O-Phospho-L-homoserine + ADP + H+  (cytosol)
   Genes: WP_089572349.1

9. O-phospho-L-homoserine phosphate-lyase (adding water;L-threonine-forming), EC 4.2.3.1, 4.2.99.2
   H2O + O-Phospho-L-homoserine => Phosphate + L-Threonine  (cytosol)
   Genes: WP_089572348.1

10. L-threonine acetaldehyde-lyase (glycine-forming), EC 4.1.2.5
   L-Threonine <=> Glycine + Acetaldehyde  (cytosol)
   Genes: WP_089573229.1

11. L-Allothreonine acetaldehyde-lyase, EC 4.1.2.48, 4.1.2.49, 4.1.2.5
   L-Allothreonine <=> Glycine + Acetaldehyde  (cytosol)
   Genes: WP_089573229.1

12. Succinyl-CoA:glycine C-succinyl-transferase(decarboxylating), EC 2.3.1.37
   Glycine + H+ + Succinyl-CoA => CoA + CO2 + 5-Aminolevulinate  (cytosol)

13. O-phospho-L-serine phosphohydrolase, EC 3.1.3.3
   phosphoserine + H2O => Phosphate + L-Serine  (cytosol)
   Genes: WP_089572649.1

14. L-serine ammonia-lyase, EC 4.2.1.13, 4.3.1.17, 4.3.1.19
   L-Serine => Pyruvate + NH3  (cytosol)
   Genes: WP_089571820.1

15. 5,10-Methylenetetrahydrofolate:glycine hydroxymethyltransferase, EC 2.1.2.1
   L-Serine + Tetrahydrofolate => H2O + Glycine + 5-10-Methylenetetrahydrofolate  (cytosol)

16. choline dehydrogenase, EC 1.1.1.1
   Choline + NAD <=> Betaine aldehyde + NADH + H+  (cytosol)
   Genes: WP_055309881.1 or WP_089573343.1

Subsystem: Glycine, serine and threonine metabolism